Fatty acid oxidation in Streptococcus mutans NMT4863
Subsystem of AGORA2 Streptococcus mutans NMT4863, a genome-scale metabolic model of Streptococcus mutans NMT4863, version 2.01. It holds 11 reactions and 16 genes.

1. Acetyl Coenzyme A Carboxylase (ACCOAC), EC 6.4.1.2
   Acetyl-CoA + ATP + Bicarbonate -> ADP + proton + Malonyl-CoA + hydrogenphosphate  (cytosol)
   Genes: SMU57_RS02365

2. Malonyl Coenzyme A-Acp Transacylase (MCOATA), EC 2.3.1.85
   acyl carrier protein + Malonyl-CoA <-> Coenzyme A + Malonyl-[acyl-carrier protein]  (cytosol)
   Genes: SMU57_RS03530 or SMU57_RS04935 or WP_002279161.1 or SMU57_RS01960 or SMU57_RS03520 or SMU57_RS04930

3. Acylcoa Hydrolase, Cis, Cis-11, 14-Eicosadienoyl Coenzyme A (CE4843HYDc)
   cis,cis-11,14-eicosadienoyl-CoA + Water -> Coenzyme A + Cis,Cis-11,14-Eicosadienoic Acid + proton  (cytosol)
   Genes: SMU57_RS06960 or WP_002281911.1

4. (13Z,16Z)-Docosadi-13,16-enoyl-CoA hydrolase (DCOAH)
   (13Z,16Z)-Docosadi-13,16-enoyl-CoA + Water <-> Coenzyme A + 13,16-Docosadienoic acid + 2 proton  (cytosol)
   Genes: WP_002281911.1 or SMU57_RS06960

5. fatty-acyl-ACP hydrolase (FA80ACPHi), EC 3.1.2.21
   Water + Octanoyl-ACP (n-C8:0ACP) -> acyl carrier protein + proton + octanoate (n-C8:0)  (cytosol)
   Genes: SMU57_RS06960 or WP_002281911.1

6. Acetyl Coenzyme A Acp Transacylase (ACOATA), EC 2.3.1.38
   acyl carrier protein + Acetyl-CoA <-> Acetyl-ACP + Coenzyme A  (cytosol)
   Genes: (SMU57_RS01945 or SMU57_RS01845) and (SMU57_RS03500 or SMU57_RS01970 or SMU57_RS02550)

7. fatty-acyl-ACP hydrolase (FAACPH)
   Decanoyl-ACP (n-C10:0ACP) + Water <-> acyl carrier protein + caprate + proton  (cytosol)
   Genes: WP_002281911.1 or SMU57_RS06960

8. Palmitoyl Coenzyme A Hydrolase (HMR_0366), EC 3.1.2.2
   clupanodonyl CoA + Water -> clupanodonic acid + Coenzyme A + proton  (cytosol)
   Genes: SMU57_RS06960 or WP_002281911.1

9. Palmitoyl Coenzyme A Hydrolase (HMR_0382), EC 3.1.2.2
   11Z,14Z,17Z-Eicosatrienoyl Coenzyme A + Water -> 11,14,17-Eicosatrienoic acid + Coenzyme A + proton  (cytosol)
   Genes: SMU57_RS06960 or WP_002281911.1

10. Palmitoyl Coenzyme A Hydrolase (HMR_0414), EC 3.1.2.2
   adrenyl coenzyme A + Water -> adrenic acid + Coenzyme A + proton  (cytosol)
   Genes: WP_002281911.1 or SMU57_RS06960

11. Palmitoyl-CoA:retinol O-acyltransferase (PCOAAT)
   O2 + Palmitoyl-CoA (n-C16:0CoA) + All-trans-Retinol -> Retinyl Palmitate + Coenzyme A + Water  (cytosol)
   Genes: SMU57_RS03630 or WP_002282168.1

Genes: SMU57_RS02365, SMU57_RS01945, SMU57_RS01845, SMU57_RS03500, SMU57_RS01970, SMU57_RS02550, SMU57_RS06960, WP_002281911.1, SMU57_RS03530, SMU57_RS04935, WP_002279161.1, SMU57_RS01960, SMU57_RS03520, SMU57_RS04930, SMU57_RS03630, WP_002282168.1